2775506928_genes (wtscott31/megasphaera-mjr8396c-gem): L-carnitine degradation III
Organism: Megasphaera sp. MJR8396C
4 reactions and 7 genes.

reaction | equation | compartment | EC | gene rule | PMID
(S)-malate:NAD+ oxidoreductase (decarboxylating) | NAD + L-Malate => CO2 + Pyruvate + NADH | cytosol | 1.1.1.38 | 2776382779 or 2776383029 | -
oxaloacetate carboxy-lyase (pyruvate-forming) | H+ + Oxaloacetate => CO2 + Pyruvate | cytosol | 1.1.1.38 | 2776381754 or 2776382270 or 2776382307 or 2776382779 or 2776383029 | -
Acetaldehyde:NADP+ oxidoreductase | H2O + NADP + Acetaldehyde => 2 H+ + NADPH + Acetate | cytosol | 1.2.1.4 | 2776383028 or 2776383276 | -
6-Oxohexanoate:NADP oxidoreductase | H2O + NADP + 6-Oxohexanoate <=> 2 H+ + NADPH + Adipate | cytosol | 1.2.1.4 | 2776383028 or 2776383276 | -